One subsystem of Path2Models BMID000000140644, a genome-scale metabolic model of Alcanivorax borkumensis (strain SK2 / ATCC 700651 / DSM 11573): 26 reactions and 45 genes.
The model assigns no subsystems; reactions are grouped by the KEGG pathway of their KEGG reaction, so a group may be only a fragment of its pathway. Arrows are two-way because the pipeline did not curate directions.

- D-fructofuranose 1,6-bisphosphate(4-) <=> D-glyceraldehyde 3-phosphate + glycerone phosphate in the intracellular. D-fructose-1,6-bisphosphate D-glyceraldehyde-3-phosphate-lyase (glycerone-phosphate-forming) (EC 4.1.2.13), encoded by ABO_2612 or MetaCyc_GHRI_1641_MONOMER or MetaCyc_GHRI_2663_MONOMER. KEGG R01068, R01070.
- H(+) + D-fructofuranose 1,6-bisphosphate(4-) + ADP <=> ATP + beta-D-fructofuranose 6-phosphate(2-) in the intracellular. ATP:D-fructose-6-phosphate 1-phosphotransferase (EC 2.7.1.11), encoded by ABO_1989 or MetaCyc_GHRI_2036_MONOMER. KEGG R00756, R04779.
- H2O + D-fructofuranose 1,6-bisphosphate(4-) <=> beta-D-fructofuranose 6-phosphate(2-) + phosphate in the intracellular. D-Fructose-1,6-bisphosphate 1-phosphohydrolase (EC 3.1.3.11), encoded by ABO_1989. KEGG R00762, R04780.
- H(+) + NADH(2-) + oxaloacetate <=> NAD(+) + (S)-malate in the intracellular. (S)-malate:NAD+ oxidoreductase (EC 1.1.1.299, 1.1.1.37, 1.1.1.38), encoded by ABO_1248 or MetaCyc_GHRI_1279_MONOMER. KEGG R00342.
- H(+) + NADH(2-) + 3-phospho-hydroxypyruvate <=> 3-phospho-D-glycerate + NAD(+) in the intracellular. 3-Phospho-D-glycerate:NAD+ 2-oxidoreductase (EC 1.1.1.95), encoded by ABO_0068 or MetaCyc_GHRI_68_MONOMER. KEGG R01513.
- 3-phospho-D-glycerate <=> 2-phospho-D-glycerate in the intracellular. 2-Phospho-D-glycerate 2,3-phosphomutase (EC 5.4.2.1, 5.4.2.4), encoded by ABO_1769 or MetaCyc_GHRI_900_MONOMER or MetaCyc_GHRI_981_MONOMER or MetaCyc_GHRI_1809_MONOMER or MetaCyc_GHRI_2453_MONOMER. KEGG R01518.
- H2O + phosphoenolpyruvate <=> 2-phospho-D-glycerate in the intracellular. 2-phospho-D-glycerate hydro-lyase (phosphoenolpyruvate-forming) (EC 4.2.1.11), encoded by ABO_1164 or MetaCyc_GHRI_1482_MONOMER or MetaCyc_GHRI_1618_MONOMER or MetaCyc_GHRI_1191_MONOMER. KEGG R00658.
- H(+) + NADH(2-) + 3-hydroxypyruvate <=> D-glycerate + NAD(+) in the intracellular. D-Glycerate:NAD+ 2-oxidoreductase (EC 1.1.1.26, 1.1.1.29, 1.1.1.79, 1.1.1.81), encoded by ABO_2391 or MetaCyc_GHRI_2441_MONOMER. KEGG R01388.
- H(+) + NADH(2-) + S-formylglutathionate(1-) <=> S-(hydroxymethyl)glutathione(1-) + NAD(+) in the intracellular. S-(hydroxymethyl)glutathione dehydrogenase (EC 1.-.-.-, 1.1.1.284), encoded by ABO_0117. KEGG R06983.
- formaldehyde + glutathione <=> S-(hydroxymethyl)glutathione(1-) in the intracellular. S-(hydroxymethyl)glutathione synthase (EC 4.4.1.22), no gene assigned. KEGG R06982.
- H(+) + NADH(2-) + formaldehyde <=> methanol + NAD(+) in the intracellular. methanol:NAD+ oxidoreductase (EC 1.1.1.244), encoded by ABO_1845. KEGG R00605.
- hydrogen peroxide + formaldehyde <=> methanol + dioxygen in the intracellular. Methanol:oxygen oxidereductase (EC 1.1.3.13), encoded by ABO_1845. KEGG R00608.
- 2 H(+) + 2 ferrocytochrome c + formaldehyde <=> methanol + 2 ferricytochrome c in the intracellular. methanol:ferricytochrome-c oxidoreductase (EC 1.1.2.7), encoded by ABO_1845. KEGG R01146.
- 2-oxoglutarate + O-phospho-L-serine <=> 3-phospho-hydroxypyruvate + L-glutamate in the intracellular. 3-Phosphoserine:2-oxoglutarate aminotransferase (EC 2.6.1.52), encoded by ABO_1750 or MetaCyc_GHRI_1790_MONOMER. KEGG R04173.
- H2O + O-phospho-L-serine <=> L-serine + phosphate in the intracellular. O-phospho-L-serine phosphohydrolase (EC 3.1.3.2, 3.1.3.26, 3.1.3.3, 3.1.3.8), encoded by ABO_1436 or ABO_2442 or MetaCyc_GHRI_1471_MONOMER or MetaCyc_GHRI_2492_MONOMER. KEGG R00582.
- (6R)-5,10-methylenetetrahydrofolate + H2O + glycine <=> L-serine + (6S)-5,6,7,8-tetrahydrofolate in the intracellular. 5,10-Methylenetetrahydrofolate:glycine hydroxymethyltransferase (EC 2.1.2.1), encoded by ABO_2176 or ABO_2594 or MetaCyc_GHRI_2224_MONOMER. KEGG R00945.
- H2O + glycine + 5,10-methylenetetrahydromethanopterin(3-) <=> L-serine + 5,6,7,8-tetrahydromethanopterin(3-) in the intracellular. 5,10-methylenetetrahydromethanopterin:glycine hydroxymethyltransferase (EC 2.1.2.-, 2.1.2.1), encoded by ABO_2176. KEGG R09099.
- L-serine + glyoxylate <=> glycine + 3-hydroxypyruvate in the intracellular. L-Serine:glyoxylate aminotransferase (EC 2.6.1.45), encoded by ABO_2176. KEGG R00588.
- H(+) + oxaloacetate + phosphate <=> CO(2) + H2O + phosphoenolpyruvate in the intracellular. phosphate:oxaloacetate carboxy-lyase (adding phosphate;phosphoenolpyruvate-forming) (EC 4.1.1.31), encoded by ABO_0680 or ABO_0275. KEGG R00345.
- H(+) + CO(2) + reduced ferredoxin + acetyl-CoA(4-) <=> CoA + oxidized ferredoxin + pyruvate in the intracellular. pyruvate:ferredoxin 2-oxidoreductase (CoA-acetylating) (EC 1.2.7.-, 1.2.7.1), encoded by ABO_0622 or ABO_0623 or ABO_1494. KEGG R01196.
- H2O + pyruvate + ATP <=> 2 H(+) + AMP + phosphoenolpyruvate + phosphate in the intracellular. ATP:pyruvate,water phosphotransferase (EC 2.7.9.2), encoded by ABO_1427 or ABO_2621 or MetaCyc_GHRI_1462_MONOMER. KEGG R00199.
- H2O + S-formylglutathionate(1-) <=> H(+) + formate + glutathione in the intracellular. S-Formylglutathione hydrolase (EC 3.1.2.12), encoded by ABO_0116. KEGG R00527.
- (2R)-2-O-phosphonato-3-sulfonatolactate(4-) + H2O <=> (R)-3-sulfolactate + phosphate in the intracellular. (R)-2-phospho-3-sulfolactate phosphohydrolase (EC 3.1.3.71), encoded by ABO_2222. KEGG R05789.
- acetyl phosphate(2-) + ADP <=> acetate + ATP in the intracellular. ATP:acetate phosphotransferase (EC 2.7.2.1, 2.7.2.15), encoded by MetaCyc_GHRI_840_MONOMER. KEGG R00315.
- diphosphate(3-) + AMP + acetyl-CoA(4-) <=> CoA + acetate + ATP in the intracellular. Acetate:CoA ligase (AMP-forming) (EC 6.2.1.1), encoded by ABO_0334 or MetaCyc_GHRI_336_MONOMER or MetaCyc_GHRI_1267_MONOMER. KEGG R00235.
- CoA + acetyl phosphate(2-) <=> acetyl-CoA(4-) + phosphate in the intracellular. acetyl-CoA:phosphate acetyltransferase (EC 2.3.1.8), no gene assigned. KEGG R00230.

Subsystem: Methane metabolism